# De Novo Triacylglycerol Biosynthesis TG(16:1(9Z)/22:6(4Z,7Z,10Z,13Z,16Z,19Z)/24:1(15Z)) (SMP0089809, PW090829)

Organism: Rattus norvegicus
Category: Metabolic

## Description
A triglyceride (TG, triacylglycerol, TAG, or triacylglyceride) is an ester derived from glycerol and three fatty acids. Triglycerides are the main constituents of body fat in humans and other animals, as well as vegetable fat. They are also present in the blood to enable the bidirectional transference of adipose fat and blood glucose from the liver, and are a major component of human skin oils (Wikipedia). De novo biosynthesis of triglycerides is also known as the phosphatidic acid pathway, and it is mainly associated with the liver and adipose tissue. All membrane-localized enzymes are coloured dark green in the image. First, dihydroxyacetone phosphate (or glycerone phosphate) from glycolysis is used by the cytosolic enzyme glycerol-3-phosphate dehydrogenase [NAD(+)] to synthesize sn-glycerol 3-phosphate. Second, the mitochondrial outer membrane enzyme glycerol-3-phosphate acyltransferase esterifies an acyl-group to the sn-1 position of sn-glycerol 3-phosphate to form 1-acyl-sn-glycerol 3-phosphate (lysophosphatidic acid or LPA). The next three steps are localized to the endoplasmic reticulum membrane. The enzyme 1-acyl-sn-glycerol-3-phosphate acyltransferase converts LPA into phosphatidic acid (1,2-diacyl-sn-glycerol 3-phosphate) by esterifying an acyl-group to the sn-2 position of the glycerol backbone. Next, magnesium-dependent phosphatidate phosphatase catalyzes the conversion of phosphatidic acid into diacylglycerol. Last, the enzyme diacylglycerol O-acyltransferase synthesizes triacylglycerol from diacylglycerol and a fatty acyl-CoA.

## Proteins
Glycerol-3-phosphate dehydrogenase [NAD(+)] (Gpd1l, D3ZAP9); Glycerol-3-phosphate acyltransferase 2, mitochondrial (Gpat2, D3ZI76); 1-acylglycerol-3-phosphate O-acyltransferase 1; Lipin 2; Diacylglycerol O-acyltransferase 1 (Dgat1, Q9ERM3)

## Metabolites
Coenzyme A; DG(16:1(9Z)/22:6(4Z,7Z,10Z,13Z,16Z,19Z)/0:0); Dihydroxyacetone phosphate; Docosahexaenoyl-CoA; Glycerol 3-phosphate; Hydrogen Ion; LPA(16:1(9Z)/0:0); NAD; NADH; Nervonoyl-CoA; PA(16:1(9Z)/22:6(4Z,7Z,10Z,13Z,16Z,19Z)); Palmitoleyl-CoA; Phosphate; TG(16:1(9Z)/22:6(4Z,7Z,10Z,13Z,16Z,19Z)/24:1(15Z)); Water

## Reactions and transport
1. NADH + Dihydroxyacetone phosphate + Hydrogen Ion => NAD + Glycerol 3-phosphate; catalysed by Glycerol-3-phosphate dehydrogenase [NAD(+)], cytoplasmic (Gpd1l)
2. Palmitoleyl-CoA + Glycerol 3-phosphate => Coenzyme A + LPA(16:1(9Z)/0:0); catalysed by Glycerol-3-phosphate acyltransferase 2, mitochondrial (Gpat2)
3. Transport: LPA(16:1(9Z)/0:0) [Mitochondrial Outer Membrane] => LPA(16:1(9Z)/0:0) [Endoplasmic Reticulum Membrane]
4. Docosahexaenoyl-CoA + LPA(16:1(9Z)/0:0) => Coenzyme A + PA(16:1(9Z)/22:6(4Z,7Z,10Z,13Z,16Z,19Z)); catalysed by 1-acylglycerol-3-phosphate O-acyltransferase 1
5. PA(16:1(9Z)/22:6(4Z,7Z,10Z,13Z,16Z,19Z)) + Water => DG(16:1(9Z)/22:6(4Z,7Z,10Z,13Z,16Z,19Z)/0:0) + Phosphate; catalysed by Lipin 2
6. DG(16:1(9Z)/22:6(4Z,7Z,10Z,13Z,16Z,19Z)/0:0) + Nervonoyl-CoA => Coenzyme A + TG(16:1(9Z)/22:6(4Z,7Z,10Z,13Z,16Z,19Z)/24:1(15Z)); catalysed by Diacylglycerol O-acyltransferase (Dgat1)

## Linked pathways
Glycolysis via Dihydroxyacetone phosphate